Nucleotide Salvage Pathway in an organism or community that the file does not name
Subsystem of SRR9220271.asm1 (Gibbons-Lab/2021_microbiome_course_data), a genome-scale metabolic model of an organism or community that the file does not name. It holds 118 reactions and 50 genes.
The model file names no subsystems; reactions are grouped by the subsystem or pathway that their identifiers have in BiGG, VMH, KEGG or MetaCyc, so a group may be only a fragment of its pathway.

reaction | equation | compartment | EC | gene rule | PMID
23PDE2pp: 2',3'-cyclic-nucleotide phosphodiesterase (UMP) (periplasm) | 2',3'-Cyclic UMP + H2O -> 3 UMP + H+ | periplasm | 3.1.4.16 | k141_49_42 | -
3NTD2pp: 3'-nucleotidase (UMP) (periplasm) | 3 UMP + H2O -> Phosphate + Uridine | periplasm | 3.1.3.6 | k141_49_42 | -
23PDE4pp: 2',3'-cyclic-nucleotide phosphodiesterase (CMP) (periplasm) | 2',3'-Cyclic CMP + H2O -> 3 CMP + H+ | periplasm | 3.1.4.16 | k141_49_42 | -
3NTD4pp: 3'-nucleotidase (CMP) (periplasm) | 3 CMP + H2O -> Cytidine + Phosphate | periplasm | 3.1.3.6 | k141_49_42 | -
23PDE7pp: 2',3'-cyclic-nucleotide phosphodiesterase (AMP) (periplasm) | 2',3'-Cyclic AMP + H2O -> 3 AMP + H+ | periplasm | 3.1.4.16 | k141_49_42 | -
3NTD7pp: 3'-nucleotidase (AMP) (periplasm) | 3 AMP + H2O -> Adenosine + Phosphate | periplasm | 3.1.3.6 | k141_49_42 | -
23PDE9pp: 2',3'-cyclic-nucleotide phosphodiesterase (GMP) (periplasm) | 2',3'-Cyclic GMP + H2O -> Guanosine 3 phosphate + H+ | periplasm | 3.1.4.16 | k141_49_42 | -
3NTD9pp: 3'-nucleotidase (GMP) (periplasm) | Guanosine 3 phosphate + H2O -> Guanosine + Phosphate | periplasm | 3.1.3.6 | k141_49_42 | -
ADK1: Adenylate kinase | AMP + ATP <-> 2 ADP | cytosol | 2.7.4.3 | k141_52_57 | -
ADK3: Adentylate kinase (GTP) | AMP + GTP <-> ADP + GDP | cytosol | 2.7.4.10, 2.7.4.4 | k141_52_57 or k141_53_105 | -
ADNCYC: Adenylate cyclase | ATP -> CAMP + Diphosphate | cytosol | 4.6.1.1 | k141_27_114 | -
PDE1: 3',5'-cyclic-nucleotide phosphodiesterase | CAMP + H2O -> AMP + H+ | cytosol | 3.1.4.17, 3.1.4.53 | k141_3_77 | -
ADPRDP: ADPribose diphosphatase | ADPribose + H2O -> AMP + 2 H+ + Alpha-D-Ribose 5-phosphate | cytosol | 3.6.1.13 | k141_60_66 | -
AP4AS: Ap4A synthetase | 2 ATP + H+ -> P1,P4-Bis(5'-adenosyl) tetraphosphate + Diphosphate | cytosol | 2.7.7 | k141_53_135 | -
AP4AH: Ap4A hydrolase | P1,P4-Bis(5'-adenosyl) tetraphosphate + H2O -> 2 ADP + 2 H+ | cytosol | 3.6.1.41 | - | -
ATPHs: ATP amine hydrolysis (spontaneous) | ATP + H2O + H+ -> ITP + Ammonium | cytosol | 3.5.4.17, 3.5.4.18 | none (spontaneous) | -
ADK4: Adentylate kinase (ITP) | AMP + ITP <-> ADP + IDP | cytosol | - | k141_52_57 | -
NTP10: Nucleoside-triphosphatase (ITP) | H2O + ITP -> H+ + IDP + Phosphate | cytosol | 3.6.1.5 | k141_53_113 | -
NTPP9: Nucleoside triphosphate pyrophosphorylase (itp) | H2O + ITP -> H+ + IMP + Diphosphate | cytosol | 3.6.1.-, 3.6.1.8, 3.6.1.9 | k141_14_23 | -
CSND: Cytosine deaminase | Cytosine + H2O + H+ -> Ammonium + Uracil | cytosol | 3.5.4.1 | k141_60_168 | -
DURIPP: Deoxyuridine phosphorylase | Deoxyuridine + Phosphate <-> 2-Deoxy-D-ribose 1-phosphate + Uracil | cytosol | 2.4.2.1, 2.4.2.2, 2.4.2.3, 2.4.2.4 | k141_52_104 or k141_52_95 or k141_52_96 | -
PUNP2: Purine-nucleoside phosphorylase (Deoxyadenosine) | Deoxyadenosine + Phosphate <-> 2-Deoxy-D-ribose 1-phosphate + Adenine | cytosol | 2.4.2.1 | k141_52_95 or k141_52_96 | -
PUNP4: Purine-nucleoside phosphorylase (Deoxyguanosine) | Deoxyguanosine + Phosphate <-> 2-Deoxy-D-ribose 1-phosphate + Guanine | cytosol | 2.4.2.1, 2.4.2.4 | k141_52_95 or k141_52_96 | -
PUNP6: Purine-nucleoside phosphorylase (Deoxyinosine) | Deoxyinosine + Phosphate <-> 2-Deoxy-D-ribose 1-phosphate + Hypoxanthine | cytosol | 2.4.2.1, 2.4.2.4 | k141_52_95 or k141_52_96 | -
TMDPP: Thymidine phosphorylase | Phosphate + Thymidine <-> 2-Deoxy-D-ribose 1-phosphate + Thymine | cytosol | 2.4.2.2, 2.4.2.4 | k141_52_104 or k141_52_96 | -
HXPRT: Hypoxanthine phosphoribosyltransferase (Hypoxanthine) | Hypoxanthine + 5-Phospho-alpha-D-ribose 1-diphosphate -> IMP + Diphosphate | cytosol | 2.4.2.8 | k141_3_26 or k141_53_131 | -
PUNP5: Purine-nucleoside phosphorylase (Inosine) | Inosine + Phosphate <-> Hypoxanthine + Alpha-D-Ribose 1-phosphate | cytosol | 2.4.2.1, 2.4.2.15 | k141_52_95 or k141_52_96 | -
PUNP1: Purine-nucleoside phosphorylase (Adenosine) | Adenosine + Phosphate <-> Adenine + Alpha-D-Ribose 1-phosphate | cytosol | 2.4.2.1 | k141_24_127 or k141_52_95 or k141_52_96 | -
ADD: Adenine deaminase | Adenine + H2O + H+ -> Hypoxanthine + Ammonium | cytosol | 3.5.4.2 | k141_64_12 | -
ADPT: Adenine phosphoribosyltransferase | Adenine + 5-Phospho-alpha-D-ribose 1-diphosphate -> AMP + Diphosphate | cytosol | 2.4.2.7, 2.4.2.8 | k141_14_41 or k141_14_92 or k141_53_131 or k141_53_96 | -
PUNP3: Purine-nucleoside phosphorylase (Guanosine) | Guanosine + Phosphate <-> Guanine + Alpha-D-Ribose 1-phosphate | cytosol | 2.4.2.1, 2.4.2.15 | k141_52_95 or k141_52_96 | -
GUAPRT: Guanine phosphoribosyltransferase | Guanine + 5-Phospho-alpha-D-ribose 1-diphosphate -> GMP + Diphosphate | cytosol | 2.4.2.22, 2.4.2.7, 2.4.2.8 | k141_14_41 or k141_3_26 or k141_53_131 or k141_53_96 | -
GK1: Guanylate kinase (GMP:ATP) | ATP + GMP <-> ADP + GDP | cytosol | 2.7.4.8 | k141_14_149 or k141_53_105 | -
NTD9: 5'-nucleotidase (GMP) | GMP + H2O -> Guanosine + Phosphate | cytosol | 3.1.3.5 | k141_49_42 | -
PUNP7: Purine-nucleoside phosphorylase (Xanthosine) | Phosphate + Xanthosine <-> Alpha-D-Ribose 1-phosphate + Xanthine | cytosol | 2.4.2.-, 2.4.2.1 | k141_52_95 or k141_52_96 | -
PYNP2r: Pyrimidine-nucleoside phosphorylase (uracil) | Phosphate + Uridine <-> Alpha-D-Ribose 1-phosphate + Uracil | cytosol | 2.4.2.2, 2.4.2.3 | k141_52_104 or k141_52_95 | -
UPPRT: Uracil phosphoribosyltransferase | 5-Phospho-alpha-D-ribose 1-diphosphate + Uracil -> Diphosphate + UMP | cytosol | 2.4.2.9 | k141_14_83 or k141_49_118 | -
NTD2: 5'-nucleotidase (UMP) | H2O + UMP -> Phosphate + Uridine | cytosol | 3.1.3.5 | k141_49_42 | -
URIK1: Uridine kinase  ATPUridine | ATP + Uridine -> ADP + H+ + UMP | cytosol | 2.7.1.213, 2.7.1.48 | k141_55_123 | -
UMPK: UMP kinase | ATP + UMP <-> ADP + UDP | cytosol | 2.7.4.14, 2.7.4.22, 2.7.4.4 | k141_36_83 or k141_37_54 or (k141_36_83 and k141_37_54) | -
URIK2: Uridine kinase (GTP:Uridine) | GTP + Uridine -> GDP + H+ + UMP | cytosol | 2.7.1.48 | k141_55_123 | -
XPPT: Xanthine phosphoribosyltransferase | 5-Phospho-alpha-D-ribose 1-diphosphate + Xanthine -> Diphosphate + Xanthosine 5'-phosphate | cytosol | 2.4.2.22, 2.4.2.8 | k141_3_26 or k141_51_26 or k141_53_131 | -
NTD10: 5'-nucleotidase (XMP) | H2O + Xanthosine 5'-phosphate -> Phosphate + Xanthosine | cytosol | 3.1.3.5 | k141_49_42 | -
XTSNH: Xanthosine hydrolase | H2O + Xanthosine -> D-Ribose + Xanthine | cytosol | 3.2.2.1 | k141_3_55 | -
CYTK1: Cytidylate kinase (CMP) | ATP + CMP <-> ADP + CDP | cytosol | 2.7.4.14, 2.7.4.25 | k141_36_83 | -
NDPK3: Nucleoside-diphosphate kinase (ATP:CDP) | ATP + CDP <-> ADP + CTP | cytosol | 2.7.4.6 | k141_20_7 or k141_49_37 or k141_52_57 | -
NTP5: Nucleoside-triphosphatase (CTP) | CTP + H2O -> CDP + H+ + Phosphate | cytosol | 3.6.1.15, 3.6.1.5 | k141_14_23 or k141_53_113 | -
PYK4: Pyruvate kinase(4) | CDP + H+ + Phosphoenolpyruvate -> CTP + Pyruvate | cytosol | 2.7.1.40 | k141_20_7 | -
RNTR3: Ribonucleoside triphosphate reductase  CTP | CTP + Reduced thioredoxin -> DCTP + H2O + Oxidized thioredoxin | cytosol | 1.17.4.2 | k141_27_6 or k141_3_96 or (k141_27_5 and k141_27_6) | -
NDPK7: Nucleoside-diphosphate kinase (ATP:dCDP) | ATP + DCDP <-> ADP + DCTP | cytosol | 2.7.4.6 | k141_49_37 or k141_52_57 | -
RNTR3c: Ribonucleoside-triphosphate reductase (CTP) (flavodoxin) | CTP + Flavodoxin (reduced) - obsolete -> DCTP + Flavodoxin (oxidized) - obsolete + H2O | cytosol | - | k141_27_6 or (k141_27_5 and k141_27_6) | -
RNDR3: Ribonucleoside-diphosphate reductase (CDP) | CDP + Reduced thioredoxin -> DCDP + H2O + Oxidized thioredoxin | cytosol | 1.17.4.1 | k141_14_17 or k141_3_96 or k141_49_194 or (k141_3_96 and k141_49_194) or (k141_49_194 and k141_49_195) | -
CYTK2: Cytidylate kinase (dCMP) | ATP + DCMP <-> ADP + DCDP | cytosol | 2.7.4.13, 2.7.4.14, 2.7.4.25 | k141_36_83 | -
RNDR3b: Ribonucleoside-diphosphate reductase (CDP) (glutaredoxin) | CDP + Glutaredoxin (reduced) -> DCDP + Glutaredoxin (oxidized) + H2O | cytosol | - | k141_49_194 or (k141_49_194 and k141_49_195) | -
DADK: Deoxyadenylate kinase | ATP + DAMP <-> ADP + DADP | cytosol | 2.7.4.11, 2.7.4.13, 2.7.4.3 | k141_52_57 | -
NDPK8: Nucleoside-diphosphate kinase (ATP:dADP) | ATP + DADP <-> ADP + DATP | cytosol | 2.7.4.6 | k141_49_37 or k141_52_57 | -
DATPHs: DATP amine hydrolysis (spontaneous) | DATP + H2O + H+ -> DITP(4-) + Ammonium | cytosol | - | none (spontaneous) | -
NTP11: Nucleoside-triphosphatase (dITP) | DITP(4-) + H2O -> DIDP; 2'-deoxyinosine-5'-diphosphate(3-) + H+ + Phosphate | cytosol | - | k141_14_23 | -
NTPP10: Nucleoside triphosphate pyrophosphorylase (ditp) | DITP(4-) + H2O -> DIMP C10H12N4O7P + H+ + Diphosphate | cytosol | 3.6.1.-, 3.6.1.66 | k141_14_23 | -
NTD12: 5'-nucleotidase (dIMP) | DIMP C10H12N4O7P + H2O -> Deoxyinosine + Phosphate | cytosol | - | - | -
GTPH1: GTP diphosphohydrolase | GTP + 2 H2O -> GMP + 2 H+ + 2 Phosphate | cytosol | 3.6.1.5 | k141_60_10 | -
GTPHs: GTP amine hydrolysis (spontaneous) | GTP + H2O + H+ -> Ammonium + XTP | cytosol | - | none (spontaneous) | -
NTPP11: Nucleoside triphosphate pyrophosphorylase (xtp) | H2O + XTP -> H+ + Diphosphate + Xanthosine 5'-phosphate | cytosol | 3.6.1.-, 3.6.1.66 | k141_14_23 | -
GUACYC: Guanylate cyclase | GTP -> 3',5'-Cyclic GMP + Diphosphate | cytosol | 4.6.1.1, 4.6.1.2 | k141_52_161 | -
PDE4: 3',5'-cyclic-nucleotide phosphodiesterase | 3',5'-Cyclic GMP + H2O -> GMP + H+ | cytosol | 3.1.4.17, 3.1.4.35 | k141_3_77 | -
NDPK1: Nucleoside-diphosphate kinase (ATP:GDP) | ATP + GDP <-> ADP + GTP | cytosol | 2.7.4.6 | k141_20_7 or k141_49_37 or k141_52_57 | -
NDPK2: Nucleoside-diphosphate kinase (ATP:UDP) | ATP + UDP <-> ADP + UTP | cytosol | 2.7.4.6 | k141_49_37 or k141_52_57 | -
NTPP8: Nucleoside triphosphate pyrophosphorylase (utp) | H2O + UTP -> H+ + Diphosphate + UMP | cytosol | 3.6.1.8, 3.6.1.9 | k141_2_29 | -
RNTR4: Ribonucleoside triphosphate reductase  UTP | Reduced thioredoxin + UTP -> DUTP + H2O + Oxidized thioredoxin | cytosol | 1.17.4.2 | k141_27_6 or k141_3_96 or (k141_27_5 and k141_27_6) | -
DUTPDP: DUTP diphosphatase | DUTP + H2O -> DUMP + H+ + Diphosphate | cytosol | 3.6.1.-, 3.6.1.23, 3.6.1.9 | k141_53_68 | -
NTD1: 5'-nucleotidase (dUMP) | DUMP + H2O -> Deoxyuridine + Phosphate | cytosol | 3.1.3.5, 3.1.3.89 | k141_49_42 | -
DURIK1: Deoxyuridine kinase (ATP:Deoxyuridine) | ATP + Deoxyuridine -> ADP + DUMP + H+ | cytosol | 2.7.1.145, 2.7.1.21 | k141_49_124 | -
TMDS: Thymidylate synthase | DUMP + 5,10-Methylenetetrahydrofolate -> 7,8-Dihydrofolate + DTMP | cytosol | 2.1.1.45 | k141_36_106 | -
DTMPK: DTMP kinase | ATP + DTMP <-> ADP + DTDP | cytosol | 2.7.4.12, 2.7.4.13, 2.7.4.9 | k141_3_141 | -
NDPK4: Nucleoside-diphosphate kinase (ATP:dTDP) | ATP + DTDP <-> ADP + DTTP | cytosol | 2.7.4.6 | k141_49_37 or k141_52_57 | -
NTPP7: Nucleoside triphosphate pyrophosphorylase (dttp) | DTTP + H2O -> DTMP + H+ + Diphosphate | cytosol | 3.6.1.19, 3.6.1.9 | k141_2_29 | -
NTD5: 5'-nucleotidase (dTMP) | DTMP + H2O -> Phosphate + Thymidine | cytosol | 3.1.3.35, 3.1.3.5, 3.1.3.89 | k141_49_42 | -
TMDK1: Thymidine kinase (ATP:thymidine) | ATP + Thymidine -> ADP + DTMP + H+ | cytosol | 2.7.1.145, 2.7.1.21 | k141_49_124 | -
URIDK2r: Uridylate kinase (dUMP) | ATP + DUMP <-> ADP + DUDP | cytosol | 2.7.4.13, 2.7.4.4, 2.7.4.9 | k141_36_83 or k141_37_54 or k141_3_141 | -
NDPK6: Nucleoside-diphosphate kinase (ATP:dUDP) | ATP + DUDP <-> ADP + DUTP | cytosol | 2.7.4.6 | k141_49_37 or k141_52_57 | -
RNTR4c: Ribonucleoside-triphosphate reductase (UTP) (flavodoxin) | Flavodoxin (reduced) - obsolete + UTP -> DUTP + Flavodoxin (oxidized) - obsolete + H2O | cytosol | - | k141_27_6 or (k141_27_5 and k141_27_6) | -
NNATr: Nicotinate-nucleotide adenylyltransferase | ATP + H+ + Nicotinate D-ribonucleotide <-> Deamino-NAD+ + Diphosphate | cytosol | 2.7.7.1, 2.7.7.18 | k141_20_27 | -
NTD11pp: 5'-nucleotidase (IMP) | H2O + IMP -> Inosine + Phosphate | periplasm | 3.1.3.5, 3.1.3.99 | k141_49_42 | -
NTD1pp: 5'-nucleotidase (dUMP) | DUMP + H2O -> Deoxyuridine + Phosphate | periplasm | 3.1.3.5, 3.1.3.89 | k141_49_42 | -
NTD2pp: 5'-nucleotidase (UMP) | H2O + UMP -> Phosphate + Uridine | periplasm | 3.1.3.5 | k141_49_42 | -
NTD3: 5'-nucleotidase (dCMP) | DCMP + H2O -> Deoxycytidine + Phosphate | cytosol | 3.1.3.5, 3.1.3.89 | k141_49_42 | -
DCYTD: Deoxycytidine deaminase | Deoxycytidine + H2O + H+ -> Deoxyuridine + Ammonium | cytosol | 3.5.4.5 | k141_52_102 | -
NTD3pp: 5'-nucleotidase (dCMP) | DCMP + H2O -> Deoxycytidine + Phosphate | periplasm | 3.1.3.5, 3.1.3.89 | k141_49_42 | -
NTD4: 5'-nucleotidase (CMP) | CMP + H2O -> Cytidine + Phosphate | cytosol | 3.1.3.5, 3.1.3.91 | k141_49_42 | -
CYTD: Cytidine deaminase | Cytidine + H2O + H+ -> Ammonium + Uridine | cytosol | 3.5.4.5 | k141_52_102 | -
CYTDK1: ATP:cytidine 5'-phosphotransferase | ATP + Cytidine -> ADP + CMP + H+ | cytosol | 2.7.1.213, 2.7.1.48 | k141_55_123 | -
CYTDK2: Cytidine kinase (GTP) | Cytidine + GTP -> CMP + GDP + H+ | cytosol | 2.7.1.213, 2.7.1.48 | k141_55_123 | -
NTD5pp: 5'-nucleotidase (dTMP) | DTMP + H2O -> Phosphate + Thymidine | periplasm | 3.1.3.35, 3.1.3.5, 3.1.3.89 | k141_49_42 | -
NTD6: 5'-nucleotidase (dAMP) | DAMP + H2O -> Deoxyadenosine + Phosphate | cytosol | 3.1.3.5, 3.1.3.89 | k141_49_42 | -
DADA: Deoxyadenosine deaminase | Deoxyadenosine + H2O + H+ -> Deoxyinosine + Ammonium | cytosol | 3.5.4.4 | k141_60_168 | -
NTD6pp: 5'-nucleotidase (dAMP) | DAMP + H2O -> Deoxyadenosine + Phosphate | periplasm | 3.1.3.5, 3.1.3.89 | k141_49_42 | -
NTD7: 5'-nucleotidase (AMP) | AMP + H2O -> Adenosine + Phosphate | cytosol | 3.1.3.5 | k141_49_42 | -
ADA: Adenosine deaminase | Adenosine + H2O + H+ -> Inosine + Ammonium | cytosol | 3.5.4.4 | k141_60_168 | -
INSH: Inosine hydrolase | H2O + Inosine -> Hypoxanthine + D-Ribose | cytosol | 3.2.2.1, 3.2.2.2, 3.2.2.8 | k141_3_55 | -
ADNK1: Adenosine kinase | Adenosine + ATP -> ADP + AMP + H+ | cytosol | 2.7.1.20, 2.7.1.74 | k141_52_57 | -
NTP3: Nucleoside-triphosphatase (GTP) | GTP + H2O -> GDP + H+ + Phosphate | cytosol | 3.6.1.15, 3.6.1.5, 3.6.5.1, 3.6.5.2, 3.6.5.3, 3.6.5.4, 3.6.5.5, 3.6.5.6 | k141_14_162 or k141_3_166 or k141_52_89 or k141_53_113 or (k141_14_23 and k141_52_88 and k141_52_89) | -
NTPP2: Nucleoside triphosphate pyrophosphorylase (gtp) | GTP + H2O -> GMP + H+ + Diphosphate | cytosol | 3.6.1.-, 3.6.1.8, 3.6.1.9 | k141_3_80 | -
PYK2: Pyruvate kinase(2) | H+ + Phosphoenolpyruvate + UDP -> Pyruvate + UTP | cytosol | 2.7.1.40 | k141_20_7 | -
PYK3: Pyruvate kinase(3) | GDP + H+ + Phosphoenolpyruvate -> GTP + Pyruvate | cytosol | 2.7.1.40 | k141_20_7 | -
RNDR1: Ribonucleoside-diphosphate reductase (ADP) | ADP + Reduced thioredoxin -> DADP + H2O + Oxidized thioredoxin | cytosol | 1.17.4.1 | k141_14_17 or k141_3_96 or k141_49_194 or (k141_14_17 and k141_49_195) or (k141_3_96 and k141_49_194) or (k141_49_194 and k141_49_195) | -
RNDR1b: Ribonucleoside-diphosphate reductase (ADP) (glutaredoxin) | ADP + Glutaredoxin (reduced) -> DADP + Glutaredoxin (oxidized) + H2O | cytosol | - | k141_49_194 or (k141_49_194 and k141_49_195) | -
RNDR2: Ribonucleoside-diphosphate reductase (GDP) | GDP + Reduced thioredoxin -> DGDP + H2O + Oxidized thioredoxin | cytosol | 1.17.4.1 | k141_14_17 or k141_3_96 or k141_49_194 or (k141_3_96 and k141_49_194) or (k141_49_194 and k141_49_195) | -
DGK1: Deoxyguanylate kinase (dGMP:ATP) | ATP + DGMP <-> ADP + DGDP | cytosol | 2.7.4.12, 2.7.4.13, 2.7.4.8 | k141_14_149 or k141_53_105 | -
NDPK5: Nucleoside-diphosphate kinase (ATP:dGDP) | ATP + DGDP <-> ADP + DGTP | cytosol | 2.7.4.6 | k141_49_37 or k141_52_57 | -
NTPP1: Nucleoside triphosphate pyrophosphorylase (dgtp) | DGTP + H2O -> DGMP + H+ + Diphosphate | cytosol | 3.6.1.-, 3.6.1.19, 3.6.1.9 | k141_3_80 | -
NTD8: 5'-nucleotidase (dGMP) | DGMP + H2O -> Deoxyguanosine + Phosphate | cytosol | 3.1.3.5, 3.1.3.89 | k141_49_42 | -
RNDR2b: Ribonucleoside-diphosphate reductase (GDP) (glutaredoxin) | GDP + Glutaredoxin (reduced) -> DGDP + Glutaredoxin (oxidized) + H2O | cytosol | - | k141_49_194 or (k141_49_194 and k141_49_195) | -
RNDR4: Ribonucleoside-diphosphate reductase (UDP) | Reduced thioredoxin + UDP -> DUDP + H2O + Oxidized thioredoxin | cytosol | 1.17.4.1 | k141_14_17 or k141_3_96 or k141_49_194 or (k141_14_17 and k141_49_195) or (k141_3_96 and k141_49_194) or (k141_49_194 and k141_49_195) | -
RNDR4b: Ribonucleoside-diphosphate reductase (UDP) (glutaredoxin) | Glutaredoxin (reduced) + UDP -> DUDP + Glutaredoxin (oxidized) + H2O | cytosol | - | k141_49_194 or (k141_49_194 and k141_49_195) | -
RNTR1: Ribonucleoside triphosphate reductase  ATP | ATP + Reduced thioredoxin -> DATP + H2O + Oxidized thioredoxin | cytosol | 1.17.4.2 | k141_27_6 or k141_3_96 or (k141_27_5 and k141_27_6) | -
RNTR1c: Ribonucleoside-triphosphate reductase (ATP) (flavodoxin) | ATP + Flavodoxin (reduced) - obsolete -> DATP + Flavodoxin (oxidized) - obsolete + H2O | cytosol | - | k141_27_6 or (k141_27_5 and k141_27_6) | -
RNTR2: Ribonucleoside triphosphate reductase  GTP | GTP + Reduced thioredoxin -> DGTP + H2O + Oxidized thioredoxin | cytosol | 1.17.4.2 | k141_27_6 or k141_3_96 or (k141_27_5 and k141_27_6) | -
RNTR2c: Ribonucleoside-triphosphate reductase (GTP) (flavodoxin) | Flavodoxin (reduced) - obsolete + GTP -> DGTP + Flavodoxin (oxidized) - obsolete + H2O | cytosol | - | k141_27_6 or (k141_27_5 and k141_27_6) | -